One subsystem of SRR9274944.asm1 (Gibbons-Lab/2021_microbiome_course_data), a genome-scale metabolic model of an organism or community that the file does not name: 11 reactions and 8 genes.
The model file names no subsystems; reactions are grouped by the subsystem or pathway that their identifiers have in BiGG, VMH, KEGG or MetaCyc, so a group may be only a fragment of its pathway.

- Acetaldehyde + Acetyl-CoA + H+ + Nicotinamide adenine dinucleotide - reduced ⇌ S-acetoin + Coenzyme A + Nicotinamide adenine dinucleotide in the cytosol. AAAN, encoded by k141_28_41.
- Butanol + Nicotinamide adenine dinucleotide phosphate → Butanal + H+ + Nicotinamide adenine dinucleotide phosphate - reduced in the cytosol. Alcohol dehydrogenase (butanol) NADP depnedent (EC 1.1.1.-, 1.1.1.1, 1.1.1.188, 1.1.1.2, 1.1.1.21), encoded by k141_10_72.
- Butanal + H+ + Nicotinamide adenine dinucleotide - reduced ⇌ 1-Butanol + Nicotinamide adenine dinucleotide in the cytosol. Butanol synthase (EC 1.1.1.-), encoded by k141_10_72 or k141_16_53.
- Butanal + H+ + Nicotinamide adenine dinucleotide phosphate - reduced → 1-Butanol + Nicotinamide adenine dinucleotide phosphate in the cytosol. Butanol synthase (NADPH) (EC 1.1.1.-, 1.1.1.1, 1.1.1.188, 1.1.1.2, 1.1.1.21), encoded by k141_10_72 or k141_25_277.
- (R)-3-Hydroxybutanoate + Nicotinamide adenine dinucleotide ⇌ Acetoacetate + H+ + Nicotinamide adenine dinucleotide - reduced in the cytosol. 3-HYDROXYBUTYRATE-DEHYDROGENASE-RXN (EC 1.1.1.30), encoded by k141_25_34.
- Butanoyl-CoA + H+ + Nicotinamide adenine dinucleotide phosphate - reduced → Butanal + Coenzyme A + Nicotinamide adenine dinucleotide phosphate in the cytosol. BNOCA, encoded by k141_10_72.
- Butanoyl-CoA + H+ + Nicotinamide adenine dinucleotide - reduced → Butanal + Coenzyme A + Nicotinamide adenine dinucleotide in the cytosol. Butyryl-coA reductase (NADH) (EC 1.2.1.10, 1.2.1.57, 1.2.1.87), encoded by k141_10_72.
- R R 2 3 Butanediol + Nicotinamide adenine dinucleotide ⇌ R Acetoin + H+ + Nicotinamide adenine dinucleotide - reduced in the cytosol. R R  butanediol dehydrogenase (EC 1.1.1.4), encoded by k141_10_74.
- ATP + Butyrate (n-C4:0) ⇌ ADP + Butanoyl phosphate in the cytosol. Butyrate kinase (EC 2.7.2.7), no gene assigned.
- Butanoyl-CoA + Phosphate ⇌ Butanoyl phosphate + Coenzyme A in the cytosol. Phosphate butyryltransferase (EC 2.3.1.19), encoded by k141_18_91.
- CO2 + H2O ⇌ H+ + Bicarbonate in the cytosol. HCO3 equilibration reaction (EC 4.2.1.1), encoded by k141_16_134 (can also be spontaneous).

Subsystem: Butanoate metabolism